# Metabolic pathways - Octopus sinensis (East Asian common octopus) (part 10 of 10)
KEGG pathway osn01100
Organism: Octopus sinensis (East Asian common octopus) (Eukaryotes > Animals > other Protostomes > Mollusks)
Derived from the reference map by orthology, which does not show that the pathway is active here.

[Further reactions]
* 2-Aminoethylphosphonate <=> CMP-2-aminoethylphosphonate. CTP + 2-Aminoethylphosphonate <=> Diphosphate + CMP-2-aminoethylphosphonate (R04247, EC 2.7.7.14). Catalysed by ethanolamine-phosphate cytidylyltransferase: 115210933.
* CMP-2-aminoethylphosphonate <=> Diacylglyceryl-2-aminoethylphosphonate. CMP-2-aminoethylphosphonate + 1,2-Diacyl-sn-glycerol <=> CMP + Diacylglyceryl-2-aminoethylphosphonate (R04920, EC 2.7.8.1). Catalysed by ethanolaminephosphotransferase: 115216363; choline/ethanolamine phosphotransferase: 115211826.
* trans-3-Hydroxy-L-proline <=> 1-Pyrroline-2-carboxylate. trans-3-Hydroxy-L-proline <=> 1-Pyrroline-2-carboxylate + H2O (R04374, EC 4.2.1.77). Catalysed by trans-L-3-hydroxyproline dehydratase: 115213294.
* O-1-Alk-1-enyl-2-acyl-sn-glycero-3-phosphoethanolamine <=> 1-Alkyl-2-acylglycerophosphoethanolamine. 1-Alkyl-2-acylglycerophosphoethanolamine + 2 Ferrocytochrome b5 + Oxygen + 2 H+ <=> O-1-Alk-1-enyl-2-acyl-sn-glycero-3-phosphoethanolamine + 2 Ferricytochrome b5 + 2 H2O (R04571, EC 1.14.19.77). Catalysed by plasmanylethanolamine desaturase: 115226040.
* O-1-Alk-1-enyl-2-acyl-sn-glycero-3-phosphoethanolamine <=> 1-Alkenyl-2-acylglycerol. O-1-Alk-1-enyl-2-acyl-sn-glycero-3-phosphoethanolamine + CMP <=> 1-Alkenyl-2-acylglycerol + CDP-ethanolamine (R07384, EC 2.7.8.1). Catalysed by ethanolaminephosphotransferase: 115216363; choline/ethanolamine phosphotransferase: 115211826.
* O-1-Alk-1-enyl-2-acyl-sn-glycero-3-phosphoethanolamine <=> 2-Acyl-1-(1-alkenyl)-sn-glycero-3-phosphate. O-1-Alk-1-enyl-2-acyl-sn-glycero-3-phosphoethanolamine + H2O <=> 2-Acyl-1-(1-alkenyl)-sn-glycero-3-phosphate + Ethanolamine (R07385, EC 3.1.4.4). Catalysed by phospholipase D1/2: 115222875; phospholipase D3/4: 115217137, 115217370.
* Phosphatidylinositol-3,4,5-trisphosphate <=> 1-Phosphatidyl-D-myo-inositol 4,5-bisphosphate. Phosphatidylinositol-3,4,5-trisphosphate + H2O <=> 1-Phosphatidyl-D-myo-inositol 4,5-bisphosphate + Orthophosphate (R04513, EC 3.1.3.67). Catalysed by phosphatidylinositol-3,4,5-trisphosphate 3-phosphatase and dual-specificity protein phosphatase PTEN: 115224373.
* Phosphatidylinositol-3,4,5-trisphosphate <=> 1-Phosphatidyl-D-myo-inositol 4,5-bisphosphate. ATP + 1-Phosphatidyl-D-myo-inositol 4,5-bisphosphate <=> ADP + Phosphatidylinositol-3,4,5-trisphosphate (R04545, EC 2.7.1.153). Catalysed by phosphatidylinositol-4,5-bisphosphate 3-kinase catalytic subunit alpha/beta/delta: 115217858, 115224776.
* D-Galactosyl-N-acetyl-D-galactosaminyl-(N-acetylneuraminyl)-D-galactosyl-D-glucosylceramide <=> N-Acetyl-D-galactosaminyl-(N-acetylneuraminyl)-D-galactosyl-D-glucosylceramide. D-Galactosyl-N-acetyl-D-galactosaminyl-(N-acetylneuraminyl)-D-galactosyl-D-glucosylceramide + H2O <=> N-Acetyl-D-galactosaminyl-(N-acetylneuraminyl)-D-galactosyl-D-glucosylceramide + D-Galactose (R04633, EC 3.2.1.23). Catalysed by beta-galactosidase: 115211652.
* N-Acetyl-D-galactosaminyl-(N-acetylneuraminyl)-D-galactosyl-D-glucosylceramide <=> GM3. N-Acetyl-D-galactosaminyl-(N-acetylneuraminyl)-D-galactosyl-D-glucosylceramide + H2O <=> GM3 + N-Acetyl-D-galactosamine (R04586, EC 3.2.1.52). Catalysed by hexosaminidase: 115209344, 115210295, 115210554, 115210690, 115219984, 115230409.
* 21-Deoxycortisol <=> 11beta-Hydroxyprogesterone. 21-Deoxycortisol + [Oxidized NADPH---hemoprotein reductase] + H2O <=> 11beta-Hydroxyprogesterone + [Reduced NADPH---hemoprotein reductase] + Oxygen (R04852, EC 1.14.14.19). Catalysed by steroid 17alpha-monooxygenase / 17alpha-hydroxyprogesterone deacetylase: 115223139.
* 5-Hydroxyindoleacetaldehyde <=> 5-Hydroxyindoleacetate. 5-Hydroxyindoleacetaldehyde + NAD+ + H2O <=> 5-Hydroxyindoleacetate + H+ + NADH (R04903, EC 1.2.1.3). Catalysed by aldehyde dehydrogenase (NAD+): 115209315, 115217872, 115219110, 115222823; aldehyde dehydrogenase family 9 member A1: 115225913; aldehyde dehydrogenase family 7 member A1: 115218057.
* 5-Hydroxykynurenamine <=> 4,6-Dihydroxyquinoline. 5-Hydroxykynurenamine + H2O + Oxygen <=> 4,6-Dihydroxyquinoline + Ammonia + Hydrogen peroxide + H2O (R04908, EC 1.4.3.4). Catalysed by monoamine oxidase: 115214837, 115229621.
* 5-Hydroxykynurenamine <=> 5-Hydroxykynurenine. 5-Hydroxykynurenamine + CO2 <=> 5-Hydroxykynurenine (R04909, EC 4.1.1.28). Catalysed by aromatic-L-amino-acid/L-tryptophan decarboxylase: 115209145, 115209452.
* Se-Methyl-L-selenocysteine <=> Methaneselenol. Se-Methyl-L-selenocysteine + H2O <=> Pyruvate + Ammonia + Methaneselenol (R09366, EC 4.4.1.1, 4.4.1.13). Catalysed by kynurenine---oxoglutarate transaminase / cysteine-S-conjugate beta-lyase / glutamine---phenylpyruvate transaminase: 115232476; cystathionine gamma-lyase: 115223921.
* L-Selenocystathionine <=> Selenohomocysteine. L-Selenocystathionine + H2O <=> Selenohomocysteine + Ammonia + Pyruvate (R04941, EC 4.4.1.13). Catalysed by kynurenine---oxoglutarate transaminase / cysteine-S-conjugate beta-lyase / glutamine---phenylpyruvate transaminase: 115232476.
* Selenohomocysteine <=> L-Selenomethionine. Selenohomocysteine + 5-Methyltetrahydropteroyltri-L-glutamate <=> L-Selenomethionine + Tetrahydropteroyltri-L-glutamate (R09365, EC 2.1.1.13). Catalysed by 5-methyltetrahydrofolate--homocysteine methyltransferase: 115217904.
* L-Selenomethionine <=> Methaneselenol. L-Selenomethionine + H2O <=> Methaneselenol + Ammonia + 2-Oxobutanoate (R04770, EC 4.4.1.1). Catalysed by cystathionine gamma-lyase: 115223921.
* L-Selenomethionine <=> Selenomethionyl-tRNA(Met). ATP + L-Selenomethionine + tRNA(Met) <=> AMP + Diphosphate + Selenomethionyl-tRNA(Met) (R04773, EC 6.1.1.10). Catalysed by methionyl-tRNA synthetase: 115215672, 115220931, 115231615, 115232000.
* D-Urobilinogen <=> Bilirubin beta-diglucuronide. Bilirubin beta-diglucuronide + 2 H2O + 3 Reduced acceptor <=> D-Urobilinogen + 2 D-Glucuronate + 3 Acceptor (R04979, EC 3.2.1.31). Catalysed by beta-glucuronidase: 115224290.
* GA1 <=> GA2. GA1 + H2O <=> GA2 + D-Galactose (R05112, EC 3.2.1.23). Catalysed by beta-galactosidase: 115211652.
* GA2 <=> Lactosylceramide. GA2 + H2O <=> Lactosylceramide + N-Acetyl-D-galactosamine (R03492, EC 3.2.1.52). Catalysed by hexosaminidase: 115209344, 115210295, 115210554, 115210690, 115219984, 115230409.
* trans-3-Chloroacrylic acid <=> trans-3-Chloroallyl aldehyde. trans-3-Chloroallyl aldehyde + H2O <=> trans-3-Chloroacrylic acid + 2 H+ (R05237, EC 1.2.1.3). Catalysed by aldehyde dehydrogenase (NAD+): 115209315, 115217872, 115219110, 115222823.
* trans-3-Chloroallyl aldehyde <=> trans-3-Chloro-2-propene-1-ol. trans-3-Chloro-2-propene-1-ol + NAD+ <=> trans-3-Chloroallyl aldehyde + NADH + H+ (R05233, EC 1.1.1.1). Catalysed by S-(hydroxymethyl)glutathione dehydrogenase / alcohol dehydrogenase: 115213890.
* cis-3-Chloroacrylic acid <=> cis-3-Chloroallyl aldehyde. cis-3-Chloroallyl aldehyde + H2O <=> cis-3-Chloroacrylic acid + 2 H+ (R05238, EC 1.2.1.3). Catalysed by aldehyde dehydrogenase (NAD+): 115209315, 115217872, 115219110, 115222823.
* cis-3-Chloroallyl aldehyde <=> cis-3-Chloro-2-propene-1-ol. cis-3-Chloro-2-propene-1-ol + NAD+ <=> cis-3-Chloroallyl aldehyde + NADH + H+ (R05234, EC 1.1.1.1). Catalysed by S-(hydroxymethyl)glutathione dehydrogenase / alcohol dehydrogenase: 115213890.
* Chloroacetic acid <=> Chloroacetaldehyde. Chloroacetaldehyde + NAD+ + H2O <=> Chloroacetic acid + NADH + H+ (R05286, EC 1.2.1.3). Catalysed by aldehyde dehydrogenase (NAD+): 115209315, 115217872, 115219110, 115222823.
* cis-2-Chloro-4-carboxymethylenebut-2-en-1,4-olide <=> 2-Chloromaleylacetate. cis-2-Chloro-4-carboxymethylenebut-2-en-1,4-olide + H2O <=> 2-Chloromaleylacetate (R05511, EC 3.1.1.45). Catalysed by carboxymethylenebutenolidase: 115209710.
* 1-Phosphatidyl-1D-myo-inositol 3,5-bisphosphate <=> 1-Phosphatidyl-1D-myo-inositol 3-phosphate. ATP + 1-Phosphatidyl-1D-myo-inositol 3-phosphate <=> ADP + 1-Phosphatidyl-1D-myo-inositol 3,5-bisphosphate (R05802, EC 2.7.1.150). Catalysed by 1-phosphatidylinositol-3-phosphate 5-kinase: 115214903.
* Forssman antigen <=> Globoside. H2O + Forssman antigen <=> N-Acetyl-D-galactosamine + Globoside (R05966, EC 3.2.1.49). Catalysed by alpha-N-acetylgalactosaminidase: 115213936.
* Globo-H <=> Galactosylgloboside. GDP-L-fucose + Galactosylgloboside <=> GDP + Globo-H (R05968, EC 2.4.1.69). Catalysed by galactoside 2-L-fucosyltransferase 1/2: 115211963, 115222189, 115223466, 115223552, 115232568.
* L-Allothreonine <=> Glycine. L-Allothreonine <=> Glycine + Acetaldehyde (R06171, EC 4.1.2.48). Catalysed by threonine aldolase: 115223084, 115223085, 115223320, 115229460.
* Gal-TypeIIA glycolipid <=> Type IIIH glycolipid. GDP-L-fucose + Gal-TypeIIA glycolipid <=> GDP + Type IIIH glycolipid (R06031, EC 2.4.1.69). Catalysed by galactoside 2-L-fucosyltransferase 1/2: 115211963, 115222189, 115223466, 115223552, 115232568.
* 11H-14,15-EETA <=> 15(S)-HPETE. 15(S)-HPETE <=> 11H-14,15-EETA (R07043, EC 1.14.14.1). Catalysed by cytochrome P450 family 2 subfamily C: 115231110; cytochrome P450 family 2 subfamily J: 115217140, 115217142, 115220404, 115224293, 115227007, 115232209.
* 15(S)-HPETE <=> Arachidonate. Arachidonate + Oxygen <=> 15(S)-HPETE (R01593, EC 1.13.11.33). Catalysed by arachidonate 15-lipoxygenase (second type) / 8-lipoxygenase (S-type): 115215551.
* 15(S)-HPETE <=> (15S)-15-Hydroxy-5,8,11-cis-13-trans-eicosatetraenoate. 2 Glutathione + 15(S)-HPETE <=> Glutathione disulfide + (15S)-15-Hydroxy-5,8,11-cis-13-trans-eicosatetraenoate + H2O (R07035, EC 1.11.1.12). Catalysed by phospholipid-hydroperoxide glutathione peroxidase: 115223566, 115223910.
* 15(S)-HPETE <=> 15H-11,12-EETA (R07042, EC 1.14.14.1). Catalysed by cytochrome P450 family 2 subfamily C: 115231110; cytochrome P450 family 2 subfamily J: 115217140, 115217142, 115220404, 115224293, 115227007, 115232209.
* 15H-11,12-EETA <=> 11,12,15-THETA. 15H-11,12-EETA + H2O <=> 11,12,15-THETA (R07044, EC 1.14.14.1). Catalysed by cytochrome P450 family 2 subfamily J: 115217140, 115217142, 115220404, 115224293, 115227007, 115232209.
* 11H-14,15-EETA <=> 11,14,15-THETA. 11H-14,15-EETA + H2O <=> 11,14,15-THETA (R07045, EC 1.14.14.1). Catalysed by cytochrome P450 family 2 subfamily J: 115217140, 115217142, 115220404, 115224293, 115227007, 115232209.
* 19(S)-HETE <=> Arachidonate. Arachidonate + [Reduced NADPH---hemoprotein reductase] + Oxygen <=> 19(S)-HETE + [Oxidized NADPH---hemoprotein reductase] + H2O (R07046, EC 1.14.14.1). Catalysed by cytochrome P450 family 2 subfamily J: 115217140, 115217142, 115220404, 115224293, 115227007, 115232209.
* 9(10)-EpOME <=> Linoleate. Linoleate + Oxygen + NADPH + H+ <=> 9(10)-EpOME + NADP+ + H2O (R07055, EC 1.14.14.1). Catalysed by cytochrome P450 family 2 subfamily C: 115231110; cytochrome P450 family 2 subfamily J: 115217140, 115217142, 115220404, 115224293, 115227007, 115232209; cytochrome P450 family 3 subfamily A: 115220571, 115220577, 115224699, 115224818, 115224836, 115228176.
* 12(13)-EpOME <=> Linoleate. Linoleate + Oxygen + NADPH + H+ <=> 12(13)-EpOME + NADP+ + H2O (R07056, EC 1.14.14.1). Catalysed by cytochrome P450 family 2 subfamily C: 115231110; cytochrome P450 family 2 subfamily J: 115217140, 115217142, 115220404, 115224293, 115227007, 115232209; cytochrome P450 family 3 subfamily A: 115220571, 115220577, 115224699, 115224818, 115224836, 115228176.
* 1-(1-Alkenyl)-sn-glycero-3-phosphoethanolamine <=> O-1-Alk-1-enyl-2-acyl-sn-glycero-3-phosphoethanolamine. O-1-Alk-1-enyl-2-acyl-sn-glycero-3-phosphoethanolamine + H2O <=> 1-(1-Alkenyl)-sn-glycero-3-phosphoethanolamine + Carboxylate (R07379, EC 3.1.1.4). Catalysed by secretory phospholipase A2: 115220628, 115231037, 115232337, 115232636, 118762307; cytosolic phospholipase A2: 115209667; calcium-independent phospholipase A2: 115215664.
* 1-(1-Alkenyl)-sn-glycero-3-phosphoethanolamine <=> 1-(1-Alkenyl)-sn-glycero-3-phosphate. 1-(1-Alkenyl)-sn-glycero-3-phosphoethanolamine + H2O <=> 1-(1-Alkenyl)-sn-glycero-3-phosphate + Ethanolamine (R07388, EC 3.1.4.39). Catalysed by lysophospholipase D: 115212822.
* 4-Fluoromuconolactone <=> 2-Maleylacetate. 4-Fluoromuconolactone + H2O <=> 2-Maleylacetate + Hydrofluoric acid (R08121, EC 3.1.1.45). Catalysed by carboxymethylenebutenolidase: 115209710.
* 9-cis-Retinol <=> 9-cis-Retinal. 9-cis-Retinol + NAD+ <=> 9-cis-Retinal + NADH + H+ (R08382, EC 1.1.1.315). Catalysed by 11-cis-retinol dehydrogenase / 3alpha-hydroxysteroid dehydrogenase: 115215065.
* 9-cis-Retinal <=> 9-cis-Retinoic acid. 9-cis-Retinal + NAD+ + H2O <=> 9-cis-Retinoic acid + NADH + H+ (R08385, EC 1.2.1.36). Catalysed by retinal dehydrogenase: 115217862, 115217865, 115217972.
* 9-cis-Retinol <=> 9-cis-Retinal. 9-cis-Retinol + NADP+ <=> 9-cis-Retinal + NADPH + H+ (R08383, EC 1.1.1.-). Catalysed by dehydrogenase/reductase SDR family member 4: 115214531; retinol dehydrogenase 11: 115219143; retinol dehydrogenase 12: 115210827, 115211011, 115216393, 115217269, 115217320, 115217906, 115222064, 115222246, 115225992, 115226161, 115226231, 115226902, 115227438, 115231525, 118765343.
* Allopregnanolone <=> 5alpha-Pregnane-3alpha,17alpha-diol-20-one. Allopregnanolone + [Reduced NADPH---hemoprotein reductase] + Oxygen <=> 5alpha-Pregnane-3alpha,17alpha-diol-20-one + [Oxidized NADPH---hemoprotein reductase] + H2O (R13213, EC 1.14.14.19). Catalysed by steroid 17alpha-monooxygenase / 17alpha-hydroxyprogesterone deacetylase: 115223139.
* N-Acetyl-D-galactosamine <=> N-Acetyl-alpha-D-galactosamine 1-phosphate. N-Acetyl-D-galactosamine + ATP <=> N-Acetyl-alpha-D-galactosamine 1-phosphate + ADP (R08967, EC 2.7.1.157). Catalysed by N-acetylgalactosamine kinase: 115209292, 115232262.
* Phosphatidylinositol-3,4,5-trisphosphate <=> 1-Phosphatidyl-1D-myo-inositol 3,4-bisphosphate. Phosphatidylinositol-3,4,5-trisphosphate + H2O <=> 1-Phosphatidyl-1D-myo-inositol 3,4-bisphosphate + Orthophosphate (R09827, EC 3.1.3.36, 3.1.3.86). Catalysed by inositol polyphosphate 5-phosphatase INPP5B/F: 115215827, 115228532; phosphatidylinositol-3,4,5-trisphosphate 5-phosphatase 2: 115211133; inositol polyphosphate 5-phosphatase INPP5E: 115223137; synaptojanin: 115218354.
* Leukotriene C4 <=> Leukotriene D4. Leukotriene C4 + H2O <=> Leukotriene D4 + L-Glutamate (R09875, EC 3.4.19.14). Catalysed by gamma-glutamyltranspeptidase / glutathione hydrolase / leukotriene-C4 hydrolase: 115210748, 115221267, 115224234.
* 2,3-Epoxymenaquinone <=> Menaquinol. 2,3-Epoxymenaquinone + Gla protein + H2O <=> Menaquinol + Gla protein precursor + CO2 + Oxygen (R09991, EC 4.1.1.90). Catalysed by vitamin K-dependent gamma-carboxylase: 115214216.
* 2,3-Epoxymenaquinone <=> Menaquinone. 2,3-Epoxymenaquinone + Dithiothreitol <=> Menaquinone + Oxidized dithiothreitol + H2O (R09992, EC 1.17.4.4). Catalysed by vitamin-K-epoxide reductase (warfarin-sensitive): 115222593, 115224536.
* Linamarin <=> Acetone cyanohydrin. Linamarin + H2O <=> Acetone cyanohydrin + beta-D-Glucose (R10040, EC 3.2.1.21). Catalysed by beta-glucosidase: 115232559.
* N-Acetylaspartylglutamylglutamate <=> N-Acetylaspartylglutamate. N-Acetylaspartylglutamylglutamate + H2O <=> N-Acetylaspartylglutamate + L-Glutamate (R10688, EC 3.4.17.21). Catalysed by glutamate carboxypeptidase II (folate hydrolase 1): 115216731, 115218023.
* N-Acetylaspartylglutamate <=> N-Acetyl-L-aspartate. N-Acetylaspartylglutamate + H2O <=> N-Acetyl-L-aspartate + L-Glutamate (R10687, EC 3.4.17.21). Catalysed by glutamate carboxypeptidase II (folate hydrolase 1): 115216731, 115218023.
* Very-long-chain (3R)-3-hydroxyacyl-CoA <=> Very-long-chain 3-oxoacyl-CoA. Very-long-chain (3R)-3-hydroxyacyl-CoA + NADP+ <=> Very-long-chain 3-oxoacyl-CoA + NADPH + H+ (R10826, EC 1.1.1.330). Catalysed by 17beta-estradiol 17-dehydrogenase / very-long-chain 3-oxoacyl-CoA reductase: 115218478.
* Very-long-chain (3R)-3-hydroxyacyl-CoA <=> Very-long-chain trans-2,3-dehydroacyl-CoA. Very-long-chain (3R)-3-hydroxyacyl-CoA <=> Very-long-chain trans-2,3-dehydroacyl-CoA + H2O (R10827, EC 4.2.1.134). Catalysed by very-long-chain (3R)-3-hydroxyacyl-CoA dehydratase: 115210895, 115217987.
* 1-Phosphatidyl-1D-myo-inositol 3,5-bisphosphate <=> 1-Phosphatidyl-1D-myo-inositol 5-phosphate. 1-Phosphatidyl-1D-myo-inositol 3,5-bisphosphate + H2O <=> 1-Phosphatidyl-1D-myo-inositol 5-phosphate + Orthophosphate (R10928, EC 3.1.3.95). Catalysed by myotubularin-related protein 1/2: 115218476, 115229328; myotubularin-related protein 3/4: 115224738; myotubularin-related protein 6/7/8: 115218551; myotubularin-related protein 14: 115223447.
* 1-Phosphatidyl-1D-myo-inositol 5-phosphate <=> 1-Phosphatidyl-D-myo-inositol 4,5-bisphosphate. ATP + 1-Phosphatidyl-1D-myo-inositol 5-phosphate <=> ADP + 1-Phosphatidyl-D-myo-inositol 4,5-bisphosphate (R05803, EC 2.7.1.149). Catalysed by 1-phosphatidylinositol-5-phosphate 4-kinase: 115215507.
* (S)-2-Aminobutanoate <=> 2-Oxobutanoate. (S)-2-Aminobutanoate + 2-Oxoglutarate <=> 2-Oxobutanoate + L-Glutamate (R10991, EC 2.6.1.42). Catalysed by branched-chain amino acid aminotransferase: 115218526.
* (S)-2-Aminobutanoate <=> 2-Oxobutanoate. L-Alanine + 2-Oxobutanoate <=> Pyruvate + (S)-2-Aminobutanoate (R10992, EC 2.6.1.44). Catalysed by alanine-glyoxylate transaminase / (R)-3-amino-2-methylpropionate-pyruvate transaminase: 115216892.
* (S)-2-Aminobutanoate <=> gamma-L-Glutamyl-L-2-aminobutyrate. ATP + L-Glutamate + (S)-2-Aminobutanoate <=> ADP + Orthophosphate + gamma-L-Glutamyl-L-2-aminobutyrate (R10993, EC 6.3.2.2). Catalysed by glutamate---cysteine ligase catalytic subunit: 115210718, 115225550, 115225695, 115225855, 115225878, 115225899, 115227805; glutamate---cysteine ligase regulatory subunit: 115223151.
* gamma-L-Glutamyl-L-2-aminobutyrate <=> Ophthalmate. ATP + gamma-L-Glutamyl-L-2-aminobutyrate + Glycine <=> ADP + Orthophosphate + Ophthalmate (R10994, EC 6.3.2.3). Catalysed by glutathione synthase: 115211101.
* 1-Phosphatidyl-1D-myo-inositol 3,5-bisphosphate <=> 1-Phosphatidyl-1D-myo-inositol 3-phosphate. 1-Phosphatidyl-1D-myo-inositol 3,5-bisphosphate + H2O <=> 1-Phosphatidyl-1D-myo-inositol 3-phosphate + Orthophosphate (R12124, EC 3.1.3.-). Catalysed by phosphatidylinositol 3,5-bisphosphate 5-phosphatase: 115231287.
* Polyprenol <=> Dolichol. Dolichol + NADP+ <=> Polyprenol + NADPH + H+ (R12299, EC 1.3.1.94). Catalysed by 3-oxo-5-alpha-steroid 4-dehydrogenase 3 / polyprenol reductase: 115218440.
* Dolichol <=> Dolichyl phosphate. CTP + Dolichol <=> CDP + Dolichyl phosphate (R01018, EC 2.7.1.108). Catalysed by dolichol kinase: 115223836.
* Dolichal <=> ditrans,polycis-Polyprenal. Dolichal + NADP+ <=> ditrans,polycis-Polyprenal + NADPH + H+ (R13444, EC 1.3.1.94). Catalysed by 3-oxo-5-alpha-steroid 4-dehydrogenase 3 / polyprenol reductase: 115218440.
* C22972 <=> C22966 + Hexadecanoic acid. C22972 + H2O <=> C22966 + Hexadecanoic acid (R12687, EC 3.-.-.-). Catalysed by GPI inositol-deacylase: 115223978.
* C22966 <=> C22967. C22966 + H2O <=> C22967 + Unsaturated fatty acid (R13395, EC 3.1.1.-). Catalysed by post-GPI attachment to proteins factor 3: 115211091.
* Daidzin <=> Daidzein. Daidzin + H2O <=> Daidzein + beta-D-Glucose (R13051, EC 3.2.1.21). Catalysed by beta-glucosidase: 115232559.
* 5alpha-Pregnane-3,20-dione <=> 5alpha-Pregnan-17alpha-ol-3,20-dione. 5alpha-Pregnane-3,20-dione + [Reduced NADPH---hemoprotein reductase] + Oxygen <=> 5alpha-Pregnan-17alpha-ol-3,20-dione + [Oxidized NADPH---hemoprotein reductase] + H2O (R13212, EC 1.14.14.19). Catalysed by steroid 17alpha-monooxygenase / 17alpha-hydroxyprogesterone deacetylase: 115223139.
* (GalNAc)1 (GlcN)1 (Man)3 (EtN)2 (P)2 (protein)1 (Ino-P)1 <=> (Gal)1 (GalNAc)1 (GlcN)1 (Man)3 (EtN)2 (P)2 (protein)1 (Ino-P)1. UDP-D-galactose + G13350 <=> UDP + G13351 (R13391, EC 2.4.1.62). Catalysed by ganglioside galactosyltransferase: 115224367.
* 21-Deoxycortisol <=> 11beta-Hydroxyandrost-4-ene-3,17-dione. 21-Deoxycortisol + [Reduced NADPH---hemoprotein reductase] + Oxygen <=> 11beta-Hydroxyandrost-4-ene-3,17-dione + Acetate + [Oxidized NADPH---hemoprotein reductase] + H2O (R13460, EC 1.14.14.32). Catalysed by steroid 17alpha-monooxygenase / 17alpha-hydroxyprogesterone deacetylase: 115223139.
* Acyl-[acyl-carrier protein] + Malonyl-[acyl-carrier protein] <=> 3-Oxoacyl-[acyl-carrier protein] + CO2 + Acyl-carrier protein (R02768, EC 2.3.1.179). Catalysed by 3-oxoacyl-[acyl-carrier-protein] synthase II: 115225786, 115227179, 115228148, 115228430.

[Other genes on the map]
* 115209855: cytochrome b-c1 complex subunit Rieske, mitochondrial [K00411; EC 7.1.1.8]
* CYTB (62676651): cytochrome b [K00412]
* 115229962: cytochrome c1, heme protein, mitochondrial [K00413]
* 115214088: cytochrome b-c1 complex subunit 2, mitochondrial isoform X1 [K00415]
* 115216681: cytochrome b-c1 complex subunit 6, mitochondrial [K00416]
* 115223594: cytochrome b-c1 complex subunit 7 isoform X2 [K00417]
* 115214250: cytochrome b-c1 complex subunit 8 [K00418]
* 115213787: stearoyl-CoA desaturase 5 isoform X1 [K00507; EC 1.14.19.1]
* 115229934: LOW QUALITY PROTEIN: stearoyl-CoA desaturase 5-like [K00507; EC 1.14.19.1]
* 115227227: D-glucuronyl C5-epimerase [K01793; EC 5.1.3.17]
* ATP8 (62676628): ATP synthase F0 subunit 8 [K02125]
* ATP6 (62676627): ATP synthase F0 subunit 6 [K02126]
* 115219770: ATP synthase subunit b, mitochondrial isoform X1 [K02127]
* 115220833: ATP synthase lipid-binding protein, mitochondrial [K02128]
* 115219144: ATP synthase subunit e, mitochondrial [K02129]
* 115213085: putative ATP synthase subunit f, mitochondrial [K02130]
* 115211647: ATP synthase-coupling factor 6, mitochondrial [K02131]
* 115220629: ATP synthase subunit alpha, mitochondrial [K02132]
* 115215584: ATP synthase subunit beta, mitochondrial [K02133; EC 7.1.2.2]
* 115228551: ATP synthase subunit beta, mitochondrial-like [K02133; EC 7.1.2.2]
* 115226569: ATP synthase subunit delta, mitochondrial [K02134]
* 115223994: ATP synthase subunit gamma, mitochondrial [K02136]
* 115215001: ATP synthase subunit O, mitochondrial [K02137]
* 115215661: ATP synthase subunit d, mitochondrial [K02138]
* 115218101: ATP synthase subunit g, mitochondrial [K02140]
* 115209314: V-type proton ATPase subunit H isoform X1 [K02144]
* 115221352: V-type proton ATPase catalytic subunit A [K02145; EC 7.1.2.2]
* 115210723: V-type proton ATPase subunit d [K02146]
* 115218857: V-type proton ATPase subunit B [K02147]
* 115217330: V-type proton ATPase subunit C 1-A [K02148]
* 115217092: V-type proton ATPase subunit D [K02149]
* 115228062: LOW QUALITY PROTEIN: V-type proton ATPase subunit D-like [K02149]
* 115215132: V-type proton ATPase subunit E [K02150]
* 115220864: V-type proton ATPase subunit F [K02151]
* 115232535: V-type proton ATPase subunit G [K02152]
* 115219240: V-type proton ATPase subunit e 2 [K02153]
* 115216617: V-type proton ATPase 116 kDa subunit a1 isoform X4 [K02154]
* 115227248: V-type proton ATPase 116 kDa subunit a1 [K02154]
* 115218659: V-type proton ATPase 16 kDa proteolipid subunit [K02155]
* COX1 (62676638): cytochrome c oxidase subunit I [K02256; EC 7.1.1.9]
* 115213089: cytochrome c oxidase assembly protein COX11, mitochondrial [K02258]
* 115231627: cytochrome c oxidase assembly protein COX11, mitochondrial-like [K02258]
* 115232076: cytochrome c oxidase assembly protein COX11, mitochondrial-like [K02258]
* COX2 (62676620): cytochrome c oxidase subunit II [K02261]
* COX3 (62676650): cytochrome c oxidase subunit III [K02262]
* 115211642: cytochrome c oxidase subunit 4 isoform 1, mitochondrial [K02263]
* 115218036: cytochrome c oxidase subunit 5A, mitochondrial [K02264]
* 115215114: cytochrome c oxidase subunit 5B, mitochondrial [K02265]
* 115224832: cytochrome c oxidase subunit 6A2, mitochondrial [K02266]
* 115214677: cytochrome c oxidase subunit 6B1 [K02267]
* 115213388: cytochrome c oxidase subunit 7A-related protein, mitochondrial [K02270]
* 115219155: fucose mutarotase [K02431; EC 5.1.3.29]
* 115214100: glucosamine-6-phosphate isomerase 1 [K02564; EC 3.5.99.6]
* 115211637: bifunctional heparan sulfate N-deacetylase/N-sulfotransferase isoform X1 [K02577; EC 3.5.1.-, 2.8.2.8]
* 115220824: acetyl-coenzyme A transporter 1-like [K03372; EC 2.3.1.-]
* 115221078: acetyl-coenzyme A transporter 1 [K03372; EC 2.3.1.-]
* 115223905: V-type proton ATPase 21 kDa proteolipid subunit [K03661]
* 115217537: V-type proton ATPase subunit S1 [K03662]
* 115220433: NADH dehydrogenase [ubiquinone] iron-sulfur protein 4, mitochondrial [K03937]
* 115224438: NADH dehydrogenase [ubiquinone] iron-sulfur protein 6, mitochondrial [K03939]
* 115210293: cytochrome c oxidase subunit NDUFA4 [K03948]
* 115215077: NADH dehydrogenase [ubiquinone] 1 alpha subcomplex subunit 5 [K03949]
* 115209724: NADH dehydrogenase [ubiquinone] 1 alpha subcomplex subunit 6 [K03950]
* 115216638: NADH dehydrogenase [ubiquinone] 1 alpha subcomplex subunit 7 [K03951]
* 115213443: NADH dehydrogenase [ubiquinone] 1 alpha subcomplex subunit 8 [K03952]
* 115218398: NADH dehydrogenase [ubiquinone] 1 alpha subcomplex subunit 9, mitochondrial [K03953]
* 115228455: NADH dehydrogenase [ubiquinone] 1 alpha subcomplex subunit 10, mitochondrial [K03954]
* 115225807: acyl carrier protein, mitochondrial [K03955]
* 115222265: NADH dehydrogenase [ubiquinone] 1 alpha subcomplex subunit 11 [K03956]
* 115223002: NADH dehydrogenase [ubiquinone] 1 beta subcomplex subunit 2, mitochondrial-like [K03958]
* 115232464: NADH dehydrogenase [ubiquinone] 1 beta subcomplex subunit 3 [K03959]
* 115222292: uncharacterized protein LOC115222292 [K03960]
* 115224421: NADH dehydrogenase [ubiquinone] 1 beta subcomplex subunit 5, mitochondrial isoform X1 [K03961]
* 115222201: uncharacterized protein LOC115222201 [K03962]
* 115218536: NADH dehydrogenase [ubiquinone] 1 beta subcomplex subunit 7 [K03963]
* 115230756: NADH dehydrogenase [ubiquinone] 1 beta subcomplex subunit 8, mitochondrial [K03964]
* 115229524: uncharacterized protein LOC115229524 [K03965]
* 115214281: NADH dehydrogenase [ubiquinone] 1 beta subcomplex subunit 10 [K03966]
* 115209431: glycosylphosphatidylinositol anchor attachment 1 protein isoform X1 [K05289]
* 115231245: GPI-anchor transamidase [K05290]
* 115223497: GPI transamidase component PIG-S [K05291]
* 115211135: GPI transamidase component PIG-T [K05292]
* 115223872: phosphatidylinositol glycan anchor biosynthesis class U protein [K05293]
* 115216643: cytochrome c isoform X1 [K08738]
* 115216666: cytochrome c [K08738]
* 115209558: carbohydrate sulfotransferase 9-like [K09672; EC 2.8.2.-]
* 115214993: carbohydrate sulfotransferase 11-like isoform X1 [K09672; EC 2.8.2.-]
* 115209645: omega-6 fatty acid desaturase, endoplasmic reticulum isozyme 2 [K10256; EC 1.14.19.6, 1.14.19.22]
* 115217080: NADH dehydrogenase [ubiquinone] 1 beta subcomplex subunit 11, mitochondrial [K11351]
* 115220504: NADH dehydrogenase [ubiquinone] 1 alpha subcomplex subunit 12 isoform X2 [K11352]
* 115220490: NADH dehydrogenase [ubiquinone] 1 alpha subcomplex subunit 13 [K11353]
* 115210842: 6-phosphofructo-2-kinase/fructose-2, 6-bisphosphatase [K19028; EC 2.7.1.105, 3.1.3.46]
* 115213324: aromatic-L-amino-acid decarboxylase-like [K22329; EC 4.1.1.25]
* 115223119: LOW QUALITY PROTEIN: fumarylacetoacetate hydrolase domain-containing protein 2-like [K29029; EC 5.3.2.2]

[Modules complete in this genome]
* Serine biosynthesis, glycerate-3P => serine (M00020)
* GABA (gamma-Aminobutyrate) shunt (M00027)
* C10-C20 isoprenoid biosynthesis, non-plant eukaryotes (M00367)
* Urea cycle (M00029)
* Methionine degradation (M00035)
* Ubiquinone biosynthesis, eukaryotes, 4-hydroxybenzoate + polyprenyl-PP => ubiquinone (M00128)
* Pyrimidine degradation, uracil => beta-alanine, thymine => 3-aminoisobutanoate (M00046)
* De novo purine biosynthesis, PRPP + glutamine => IMP (M00048)
* Adenine ribonucleotide biosynthesis, IMP => ADP,ATP (M00049)
* Guanine ribonucleotide biosynthesis, IMP => GDP,GTP (M00050)
* Pyrimidine ribonucleotide biosynthesis, UMP => UDP/UTP,CDP/CTP (M00052)
* Inositol phosphate metabolism, PI=> PIP2 => Ins(1,4,5)P3 => Ins(1,3,4,5)P4 (M00130)
* Inositol phosphate metabolism, Ins(1,3,4,5)P4 => Ins(1,3,4)P3 => myo-inositol (M00131)
* Inositol phosphate metabolism, Ins(1,3,4)P3 => phytate (M00132)
* Polyamine biosynthesis, arginine => ornithine => putrescine (M00134)
* Lysine degradation, lysine => saccharopine => acetoacetyl-CoA (M00032)
* Deoxyribonucleotide biosynthesis, ADP/GDP/CDP/UDP => dATP/dGTP/dCTP/dUTP (M00053)
* Methionine salvage pathway (M00034)
* Leucine degradation, leucine => acetoacetate + acetyl-CoA (M00036)
* beta-Oxidation, acyl-CoA synthesis (M00086)
* GABA biosynthesis, eukaryotes, putrescine => GABA (M00135)
* C1-unit interconversion, eukaryotes (M00141)
* NADH:ubiquinone oxidoreductase, mitochondria (M00142)
* N-glycan precursor biosynthesis (M00055)
* Glycosaminoglycan biosynthesis, linkage tetrasaccharide (M00057)
* Glycosaminoglycan biosynthesis, chondroitin sulfate backbone (M00058)
* Glycosaminoglycan biosynthesis, heparan sulfate backbone (M00059)
* Cysteine biosynthesis, homocysteine + serine => cysteine (M00338)
* Tyrosine degradation, tyrosine => homogentisate (M00044)
* Histidine degradation, histidine => N-formiminoglutamate => glutamate (M00045)
* Succinate dehydrogenase (ubiquinone) (M00148)
* Citrate cycle, first carbon oxidation, oxaloacetate => 2-oxoglutarate (M00010)
* Citrate cycle, second carbon oxidation, 2-oxoglutarate => oxaloacetate (M00011)
* Glycolysis, core module involving three-carbon compounds (M00002)
* Gluconeogenesis, oxaloacetate => fructose-6P (M00003)
* Pentose phosphate pathway (Pentose phosphate cycle) (M00004)
* PRPP biosynthesis, ribose-5P => PRPP (M00005)
* Pentose phosphate pathway, oxidative phase, glucose-6P => ribulose-5P (M00006)
* Glycolysis (Embden-Meyerhof pathway), glucose => pyruvate (M00001)
* Glutathione biosynthesis, glutamate => glutathione (M00118)
* Fatty acid elongation in endoplasmic reticulum (M00415)
* Pentose phosphate pathway, non-oxidative phase, fructose-6P => ribose-5P (M00007)
* Citrate cycle (TCA cycle, Krebs cycle) (M00009)
* Proline biosynthesis, glutamate => proline (M00015)
* Coenzyme A biosynthesis, pantothenate => CoA (M00120)
* C5 isoprenoid biosynthesis, mevalonate pathway (M00095)
* Acylglycerol degradation (M00098)
* Sphingosine biosynthesis (M00099)
* Propanoyl-CoA metabolism, propanoyl-CoA => succinyl-CoA (M00741)
* Cytochrome bc1 complex respiratory unit (M00151)
* UDP-Glc biosynthesis, Glc => UDP-Glc (M00549)
* Betaine biosynthesis, choline => betaine (M00555)
* Glycine cleavage system (M00621)
* Galactose degradation, Leloir pathway, galactose => alpha-D-glucose-1P (M00632)
* UDP-Gal biosynthesis, Gal => UDP-Gal (M00554)
* Glycosphingolipid biosynthesis, lacto-series, LacCer => Lc4Cer (M00070)
* Glycosphingolipid biosynthesis, neolacto-series, LacCer => nLc4Cer (M00071)
* N-glycosylation by oligosaccharyltransferase (M00072)
* N-glycan precursor trimming (M00073)
* Dermatan sulfate degradation (M00076)
* Chondroitin sulfate degradation (M00077)
* V-type ATPase, eukaryotes (M00160)
* Heparan sulfate degradation (M00078)
* Keratan sulfate degradation (M00079)
* Fatty acid biosynthesis, initiation (M00082)
* Fatty acid biosynthesis, elongation (M00083)
* Pyruvate oxidation, pyruvate => acetyl-CoA (M00307)
* Fatty acid elongation in mitochondria (M00085)
* beta-Oxidation (M00087)
* Triacylglycerol biosynthesis (M00089)
* Phosphatidylcholine (PC) biosynthesis, choline => PC (M00090)
* Phosphatidylethanolamine (PE) biosynthesis, ethanolamine => PE (M00092)
* Ceramide biosynthesis (M00094)
* beta-Oxidation, peroxisome, VLCFA (M00861)
* Heme biosynthesis, animals and fungi, glycine => heme (M00868)
* Tetrahydrobiopterin biosynthesis, GTP => BH4 (M00842)
* Arginine biosynthesis, ornithine => arginine (M00844)
* Glycogen degradation, glycogen => glucose-6P (M00855)
* Glycogen biosynthesis, glucose-1P => glycogen/starch (M00854)
* Lipoic acid biosynthesis, eukaryotes, octanoyl-ACP => dihydrolipoyl-H (M00882)
* Lipoic acid biosynthesis, animals and bacteria, octanoyl-ACP => dihydrolipoyl-H => dihydrolipoyl-E2 (M00883)
* Molybdenum cofactor biosynthesis, GTP => molybdenum cofactor (M00880)
* UDP-GlcNAc biosynthesis, eukaryotes, Fru-6P => UDP-GlcNAc (M00892)
* Proline degradation, proline => glutamate (M00970)
* Proline metabolism (M00972)
* Pyridoxal phosphate biosynthesis, R5P + glyceraldehyde-3P + glutamine => pyridoxal-P (M00916)
* GDP-L-Fuc biosynthesis, GDP-Man => GDP-L-Fuc (M01016)
* GPI-anchor remodeling (M00983)
* UDP-GlcNAc biosynthesis, GlcNAc => UDP-GlcNAc (M01003)
* GDP-Man biosynthesis, Man => GDP-Man (M01015)
* GDP-L-Fuc biosynthesis, L-Fuc => GDP-L-Fuc (M01001)
* GDP-Man biosynthesis, Fru-6P => GDP-Man (M01000)
* C19-Steroid hormone biosynthesis, pregnenolone => testosterone => dihydrotestosterone (M00976)
